Degradation of aromatic compounds - Yersinia pestis Harbin35
KEGG pathway ypj01220
Organism: Yersinia pestis Harbin35 (Prokaryotes > Bacteria > Enterobacteria > Yersinia)
The steps and any description are KEGG's general ones. This genome's genes are matched to them by orthology.
Class: Pathway map

Homoprotocatechuate degradation, homoprotocatechuate => 2-oxohept-3-enedioate (module M00533, complete in this genome)
Step 1: 3,4-Dihydroxyphenylacetate => 2-Hydroxy-5-carboxymethylmuconate semialdehyde. 3,4-Dihydroxyphenylacetate + Oxygen <=> 2-Hydroxy-5-carboxymethylmuconate semialdehyde (R03303, EC 1.13.11.15). Catalysed by 3,4-dihydroxyphenylacetate 2,3-dioxygenase: hpaD (CH55_914).
Step 2: 2-Hydroxy-5-carboxymethylmuconate semialdehyde => 5-Carboxymethyl-2-hydroxymuconate. 2-Hydroxy-5-carboxymethylmuconate semialdehyde + NAD+ + H2O <=> 5-Carboxymethyl-2-hydroxymuconate + NADH + H+ (R04418, EC 1.2.1.60). Catalysed by 5-carboxymethyl-2-hydroxymuconic-semialdehyde dehydrogenase: hpaE (CH55_915).
Step 3: 5-Carboxymethyl-2-hydroxymuconate <=> 5-Carboxy-2-oxohept-3-enedioate (R04379, EC 5.3.3.10). Catalysed by 5-carboxymethyl-2-hydroxymuconate isomerase: hpcD (CH55_913).
Step 4: 5-Carboxy-2-oxohept-3-enedioate => 2-Hydroxyhepta-2,4-dienedioate. 5-Carboxy-2-oxohept-3-enedioate <=> 2-Hydroxyhepta-2,4-dienedioate + CO2 (R04380, EC 4.1.1.68). Catalysed by 5-oxopent-3-ene-1,2,5-tricarboxylate decarboxylase / 2-hydroxyhepta-2,4-diene-1,7-dioate isomerase: hpaG (CH55_916), hpaG (CH55_917).
Step 5: 2-Hydroxyhepta-2,4-dienedioate => 2-Oxohept-3-enedioate. 2-Oxohept-3-enedioate <=> 2-Hydroxyhepta-2,4-dienedioate (R04134, EC 5.3.3.-). Catalysed by 5-oxopent-3-ene-1,2,5-tricarboxylate decarboxylase / 2-hydroxyhepta-2,4-diene-1,7-dioate isomerase: hpaG.

Further reactions
  2-Hydroxymuconate <=> gamma-Oxalocrotonate (R03966, EC 5.3.2.6). Catalysed by 4-oxalocrotonate tautomerase: dmpI (CH55_2669).
  Acetaldehyde => Acetyl-CoA. Acetaldehyde + CoA + NAD+ <=> Acetyl-CoA + NADH + H+ (R00228, EC 1.2.1.10). Catalysed by acetaldehyde dehydrogenase / alcohol dehydrogenase: adhE (CH55_271).
  2-Hydroxy-5-methyl-cis,cis-muconate <=> 2-Oxo-5-methyl-cis-muconate (R05389, EC 5.3.2.6). Catalysed by 4-oxalocrotonate tautomerase: dmpI.
  2-Carboxy-2,5-dihydro-5-oxofuran-2-acetate => 2-Oxo-2,3-dihydrofuran-5-acetate. 2-Carboxy-2,5-dihydro-5-oxofuran-2-acetate <=> 2-Oxo-2,3-dihydrofuran-5-acetate + CO2 (R03470, EC 4.1.1.44). Catalysed by 4-carboxymuconolactone decarboxylase: CH55_2553, CH55_736.
  Phenol => 4-Hydroxybenzoate. 4-Hydroxybenzoate <=> Phenol + CO2 (R01238, EC 4.1.1.61). Catalysed by flavin prenyltransferase: CH55_32.
  4-Hydroxyphenylacetate => 3,4-Dihydroxyphenylacetate. 4-Hydroxyphenylacetate + Oxygen + NADH + H+ <=> 3,4-Dihydroxyphenylacetate + NAD+ + H2O (R02698, EC 1.14.14.9). Catalysed by 4-hydroxyphenylacetate 3-monooxygenase: hpaB (CH55_908); flavin reductase (NADH): hpaC (CH55_907).
  1-Hydroxymethylnaphthalene => 1-Naphthaldehyde. 1-Hydroxymethylnaphthalene + NAD+ <=> 1-Naphthaldehyde + NADH + H+ (R06917, EC 1.1.1.1). Catalysed by S-(hydroxymethyl)glutathione dehydrogenase / alcohol dehydrogenase: CH55_1035; acetaldehyde dehydrogenase / alcohol dehydrogenase: adhE; alcohol dehydrogenase: fucO (CH55_3437).
  (2-Naphthyl)methanol => 2-Naphthaldehyde. (2-Naphthyl)methanol + NAD+ <=> 2-Naphthaldehyde + NADH + H+ (R06927, EC 1.1.1.1). Catalysed by S-(hydroxymethyl)glutathione dehydrogenase / alcohol dehydrogenase: CH55_1035; acetaldehyde dehydrogenase / alcohol dehydrogenase: adhE; alcohol dehydrogenase: fucO.

Modules complete in this genome
  Homoprotocatechuate degradation, homoprotocatechuate => 2-oxohept-3-enedioate (M00533)
